One subsystem of AGORA2 Salmonella enterica subsp enterica serovar Enteritidis str 20037, a genome-scale metabolic model of Salmonella enterica subsp enterica serovar Enteritidis str 20037, version 2.01: 15 reactions and 20 genes.

reaction | equation | compartment | EC | gene rule | PMID
Erythrose 4-phosphate dehydrogenase | D-Erythrose 4-phosphate + H2O + NAD+ <-> 4-Phospho-D-erythronate + 2 H+ + NADH | cytosol | 1.2.1.72 | 696864.3.2076.peg or 696864.3.2077.peg | -
Erythronate 4-phosphate (4per) dehydrogenase | 4-Phospho-D-erythronate + NAD+ <-> H+ + NADH + 2-Oxo-3-hydroxy-4-phosphobutanoate | cytosol | 1.1.1.290 | 696864.3.1465_3.peg | -
O-Phospho-4-hydroxy-L-threonine:2-oxoglutarate aminotransferase | L-glutamate + 2-Oxo-3-hydroxy-4-phosphobutanoate <-> 2-Oxoglutarate + O-Phospho-4-hydroxy-L-threonine | cytosol | 2.6.1.52 | 696864.3.2644.peg | -
4-Hydroxy-L-threonine synthase | H2O + O-Phospho-4-hydroxy-L-threonine -> 4-Hydroxy-L-threonine + phosphate | cytosol | 4.2.3.1 | SE20037_RS28995 or WP_000781109.1 | -
NAD-dependent threonine 4-phosphate dehydrogenase | NAD+ + O-Phospho-4-hydroxy-L-threonine <-> 2-Amino-3-oxo-4-phosphonooxybutyrate + H+ + NADH | cytosol | 1.1.1.262 | 696864.3.1857_6.peg | -
4-hydroxythreonine-4-phosphate dehydrogenase | 2-Amino-3-oxo-4-phosphonooxybutyrate + H+ -> 3-Amino-2-oxopropyl phosphate + CO2 | cytosol | 1.1.1.262 | SE20037_RS34085 or SE20037_RS28460 | -
pyridoxine 5-phosphate synthase | 3-Amino-2-oxopropyl phosphate + 1-deoxy-D-xylulose 5-phosphate -> 2 H2O + H+ + Pyridoxine 5-phosphate + phosphate | cytosol | 2.6.99.2 | 696864.3.2568.peg | -
Pyridoxine 5-Phosphate Oxidase | O2 + Pyridoxine 5-phosphate -> Hydrogen peroxide + Pyridoxal 5-phosphate | cytosol | 1.4.3.5 | 696864.3.4454.peg | -
Pyridoxal 5-Phosphate Phosphatase | H2O + Pyridoxal 5-phosphate -> phosphate + Pyridoxal | cytosol | 3.1.3.74 | 696864.3.1345_16.peg or 696864.3.4320_16.peg | -
Pyridoxal Kinase | ATP + Pyridoxal -> ADP + H+ + Pyridoxal 5-phosphate | cytosol | 2.7.1.35 | 696864.3.177_11.peg or 696864.3.4452_11.peg | -
pyridoxine 5-phosphate oxidase (anaerboic | NAD+ + Pyridoxine 5-phosphate -> H+ + NADH + Pyridoxal 5-phosphate | cytosol | 1.4.3.5 | - | -
4-(phosphonooxy)threonine:NAD oxidoreductase | NAD+ + O-Phospho-4-hydroxy-L-threonine <-> 3-Amino-2-oxopropyl phosphate + CO2 + NADH | cytosol | - | SE20037_RS34085 or SE20037_RS28460 | -
Pyridoxamine Kinase | ATP + Pyridoxamine -> ADP + H+ + Pyridoxamine 5-phosphate | cytosol | 2.7.1.35 | (SE20037_RS26125 or SE20037_RS46085) or (SE20037_RS28990 or WP_000241685.1) | -
Pyridoxamine 5-Phosphate Oxidase | H2O + O2 + Pyridoxamine 5-phosphate -> Hydrogen peroxide + Ammonium + Pyridoxal 5-phosphate | cytosol | 1.4.3.5 | SE20037_RS46095 | -
Pyridoxine Kinase | ATP + Pyridoxine -> ADP + H+ + Pyridoxine 5-phosphate | cytosol | 2.7.1.35 | (SE20037_RS26125 or SE20037_RS46085) or (WP_000241685.1 or SE20037_RS28990) | -

Subsystem: Vitamin B6 metabolism